One subsystem of alpha_day_RS_DM (Subasree514/Flux_Simulations), a genome-scale metabolic model of an organism or community that the file does not name: 4 reactions.

1. FGAMSYN-RXN:phosphoribosylformylglycinamidine synthetase, EC 6.3.5.3
   5-P-RIBOSYL-N-FORMYLGLYCINEAMIDE + ATP + L-Glutamine + H2O => 5-PHOSPHORIBOSYL-N-FORMYLGLYCINEAMIDINE + ADP + L-Glutamate + H+ + Pi  (plastid)

2. AIRS-RXN:NIL, EC 6.3.3.1
   5-PHOSPHORIBOSYL-N-FORMYLGLYCINEAMIDINE + ATP => 5-PHOSPHORIBOSYL-5-AMINOIMIDAZOLE + ADP + H+ + Pi  (plastid)

3. PRPPAMIDOTRANS-RXN:Amidophosphoribosyltransferase, EC 2.4.2.14
   L-Glutamine + PRPP + H2O => 5-P-BETA-D-RIBOSYL-AMINE + L-Glutamate + PPi  (plastid)

4. GLYRIBONUCSYN-RXN:Phosphoribosylamine--glycine ligase, EC 6.3.4.13
   5-P-BETA-D-RIBOSYL-AMINE + ATP + Glycine => 5-PHOSPHO-RIBOSYL-GLYCINEAMIDE + ADP + H+ + Pi  (plastid)

Subsystem: 5-aminoimidazole ribonucleotide biosynthesis II